One subsystem of iCN718 strain model 470.2673, a genome-scale metabolic model of Acinetobacter baumannii strain 470.2673: 11 reactions and 27 genes.

reaction | equation | compartment | EC | gene rule | PMID
Phenylalanine transaminase | 2-Oxoglutarate + L-Phenylalanine ⇌ L-Glutamate + Phenylpyruvate | cytosol | 2.6.1.1, 2.6.1.5, 2.6.1.57 | ABAYE0951 or ABAYE3130 or ABAYE3795 | -
Phenylpyruvate:oxygen oxidoreductase (hydroxylating,decarboxylating) | O2 + Phenylpyruvate → 2-Hydroxyphenylacetate + CO2 | cytosol | 1.13.11.27 | ABAYE0064 | -
FLAVO3 | 2-Hydroxyphenylacetate ⇌ 3-4-Dihydroxyphenylacetate | cytosol | - | ABAYE0129 or ABAYE0435 or ABAYE2606 or ABAYE2614 | -
N-Benzoylglycine amidohydrolase | N-Benzoylglycine + H2O ⇌ Benzoate + Glycine | cytosol | 3.5.1.32 | ABAYE3086 | -
GCN5 | CoA + Phenylacetylglycine ⇌ Glycine + Phenylacetyl-CoA | cytosol | - | ABAYE0497 or ABAYE0625 or ABAYE1513 or ABAYE1675 or ABAYE1715 or ABAYE2153 or ABAYE2367 or ABAYE2457 or ABAYE2483 or ABAYE3572 or ABAYE3588 or ABAYE3697 | -
Phenylacetate-CoA ligase | ATP C10H12N5O13P3 + CoA + Phenylacetic acid ⇌ AMP C10H12N5O7P + Phenylacetyl-CoA + Diphosphate | cytosol | 6.2.1.30 | ABAYE2366 | -
AOP | L-Phenylalanine ⇌ 2 Phenylacetamide C8H9NO | cytosol | - | ABAYE0619 | -
Amidase | H2O + 2 Phenylacetamide C8H9NO ⇌ Ammonium + Phenylacetic acid | cytosol | 3.5.1.11, 3.5.1.4 | ABAYE1700 or ABAYE2422 | -
Aldehyde dehydrogenase (phenylacetaldehyde, NAD) | H2O + NAD+ + Phenylacetaldehyde ⇌ 2 H+ + NADH + Phenylacetic acid | cytosol | 1.2.1.39, 1.2.1.5 | ABAYE1712 | -
CAOPTT | O2 + Phenethylamine ⇌ Hydrogen peroxide + Ammonium + Phenylacetaldehyde | cytosol | - | tynA | -
D Amino acid dehydrogenase  phe D | FAD + H2O + D-phenylalanine → FADH2 + Ammonium + Phenylpyruvate | cytosol | - | - | -

Genes: ABAYE0951, ABAYE3130, ABAYE3795, ABAYE0064, ABAYE1712, ABAYE3086, ABAYE1700, ABAYE2422, ABAYE2366, ABAYE0619, ABAYE0129, ABAYE0435, ABAYE2606, ABAYE2614, tynA, ABAYE0497, ABAYE0625, ABAYE1513, ABAYE1675, ABAYE1715, ABAYE2153, ABAYE2367, ABAYE2457, ABAYE2483, ABAYE3572, ABAYE3588, ABAYE3697

Subsystem: Phenylalanine metabolism